Reactions with no subsystem in Limosilactobacillus fermentum (part 1 of 2)
Subsystem of Lactobacillus fermentum NB-22 (Tjmoutinho/Lactobacillus), a genome-scale metabolic model of Limosilactobacillus fermentum. It holds 286 reactions and 207 genes.

reaction | equation | compartment | EC | gene rule | PMID
N-Acyl-L-aspartate amidohydrolase | H2O + N-Acyl-L-aspartate <=> L-Aspartate + Carboxylic acid | cytosol | 3.5.1.15 | 1408443_._3_._peg_._1178 | -
aminopeptidase | H2O + gly-asp-L <=> Glycine + L-Aspartate | cytosol | 3.4.13.18 | 1408443_._3_._peg_._1799 or 1408443_._3_._peg_._1766 | -
Gly-Phe aminopeptidase | H2O + Gly-Phe <=> Glycine + L-Phenylalanine | cytosol | 3.4.11.2 | 1408443_._3_._peg_._1799 or 1408443_._3_._peg_._1766 | -
aminopeptidase | H2O + L-alanylglycine <=> Glycine + L-Alanine | cytosol | 3.4.13.18 | 1408443_._3_._peg_._1799 or 1408443_._3_._peg_._1766 | -
Gly-Try aminopeptidase | H2O + Gly-Tyr <=> Glycine + L-Tyrosine | cytosol | 3.4.11.2 | 1408443_._3_._peg_._1799 or 1408443_._3_._peg_._1766 | -
aminopeptidase | H2O + Gly-Gln <=> Glycine + L-Glutamine | cytosol | 3.4.13.18 | 1408443_._3_._peg_._1799 or 1408443_._3_._peg_._1766 | -
Gly-Cys aminopeptidase | H2O + Gly-Cys <=> Glycine + L-Cysteine | cytosol | 3.4.11.2 | 1408443_._3_._peg_._1799 or 1408443_._3_._peg_._1766 | -
methionyl aminopeptidase | H2O + gly-glu-L <=> L-Glutamate + Glycine | cytosol | - | 1408443_._3_._peg_._1799 or 1408443_._3_._peg_._1766 | -
10-Formyltetrahydrofolate:L-glutamate ligase (ADP-forming) | ATP + L-Glutamate + 10-Formyltetrahydrofolate => ADP + Phosphate + H+ + 10-Formyl-THF-L-glutamate | cytosol | 6.3.2.12, 6.3.2.17 | (1408443_._3_._peg_._1619 or 1408443_._3_._peg_._856) and (1408443_._3_._peg_._1619 or 1408443_._3_._peg_._856) | -
methionyl aminopeptidase | H2O + ala-L-glu-L <=> L-Glutamate + L-Alanine | cytosol | - | 1408443_._3_._peg_._1799 or 1408443_._3_._peg_._1766 | -
4-Hydroxy-L-glutamate:2-oxoglutarate aminotransferase | 2-Oxoglutarate + 4-Hydroxy-L-glutamate <=> L-Glutamate + 4-Hydroxy-2-oxoglutarate | cytosol | 2.6.1.23 | 1408443_._3_._peg_._1270 or 1408443_._3_._peg_._1271 or 1408443_._3_._peg_._421 or 1408443_._3_._peg_._777 or 1408443_._3_._peg_._829 | -
ATP:L-glutamate 1-phosphotransferase | ATP + L-Glutamate + H+ <=> ADP + L-Glutamyl 1-phosphate | cytosol | 2.7.2.13 | 1408443_._3_._peg_._101 | -
GramPositiveBiomass auto biomass | 41.2914 ATP + 0.00793966 NAD + 0.00793966 NADP + 0.00793966 CoA + 0.00793966 FAD + 0.00793966 Pyridoxal phosphate + 0.00793966 S-Adenosyl-L-methionine + 0.261005 L-Glutamate + 0.00793966 Heme + 0.00793966 Mn2+ + 0.409331 Glycine + 0.00793966 Zn2+ + 0.267561 L-Alanine + 0.0424026 GTP + 0.323695 L-Lysine + 0.148326 L-Aspartate + 0.00793966 GSH + 0.00793966 Sulfate + 0.193398 L-Arginine + 0.0261242 CTP + 0.261005 L-Glutamine + 0.216753 L-Serine + 0.00793966 TPP + 0.00793966 Cu2+ + 0.113498 L-Methionine + 0.0282247 UTP + 0.00793966 Ca2+ + 0.0544956 L-Tryptophan + 0.176189 L-Phenylalanine + 41.257 H+ + 0.11104 L-Tyrosine + 0.056954 L-Cysteine + 0.00793966 Tetrahydrofolate + 0.00793966 Cl- + 0.34746 L-Leucine + 0.0129527 dATP + 0.00793966 Putrescine + 0.0819482 L-Histidine + 0.161028 L-Proline + 0.148326 L-Asparagine + 0.00793966 Co2+ + 0.307716 L-Valine + 0.186842 L-Threonine + 0.00793966 Calomide + 0.00793966 10-Formyltetrahydrofolate + 0.00793966 K+ + 0.00793966 Riboflavin + 0.0139202 dGTP + 0.00793966 Mg + 0.00793966 Spermidine + 0.270429 L-Isoleucine + 0.00793966 5-Methyltetrahydrofolate + 0.0139202 dCTP + 0.0129527 TTP + 0.00793966 Siroheme + 0.00180606 Bactoprenyl diphosphate + 0.00793966 Fe2+ + 0.00793966 fe3 + 0.00180606 tcam + 0.00793966 ACP + 0.00793966 2-Demethylmenaquinone 8 + 0.00793966 Menaquinone 8 + 0.00858713 phosphatidylethanolamine dioctadecanoyl + 0.00858713 Phosphatidylglycerol dioctadecanoyl + 0.00793966 Ubiquinone-8 + 0.00180606 Peptidoglycan polymer (n subunits) + 0.00180606 glycerol teichoic acid (n=45), linked, unsubstituted + 0.00180606 glycerol teichoic acid (n=45), linked, D-ala substituted + 0.00180606 glycerol teichoic acid (n=45), linked, glucose substituted + 0.00858713 Diisoheptadecanoylphosphatidylethanolamine + 0.00858713 Dianteisoheptadecanoylphosphatidylethanolamine + 0.00858713 Diisoheptadecanoylphosphatidylglycerol + 0.00858713 Dianteisoheptadecanoylphosphatidylglycerol + 0.00180606 Stearoyllipoteichoic acid (n=24), linked, unsubstituted + 0.00180606 Isoheptadecanoyllipoteichoic acid (n=24), linked, unsubstituted + 0.00180606 Anteisoheptadecanoyllipoteichoic acid (n=24), linked, unsubstituted + 0.00180606 Stearoyllipoteichoic acid (n=24), linked, glucose substituted + 0.00180606 Isoheptadecanoyllipoteichoic acid (n=24), linked, glucose substituted + 0.00180606 Anteisoheptadecanoyllipoteichoic acid (n=24), linked, glucose substituted + 0.00180606 Stearoyllipoteichoic acid (n=24), linked, N-acetyl-D-glucosamine + 0.00180606 Isoheptadecanoyllipoteichoic acid (n=24), linked, N-acetyl-D-glucosamine + 0.00180606 Anteisoheptadecanoyllipoteichoic acid (n=24), linked, N-acetyl-D-glucosamine + 0.00180606 Stearoyllipoteichoic acid (n=24), linked, D-alanine substituted + 0.00180606 Isoheptadecanoyllipoteichoic acid (n=24), linked, D-alanine substituted + 0.00180606 Anteisoheptadecanoyllipoteichoic acid (n=24), linked, D-alanine substituted + 0.00858713 Stearoylcardiolipin (B. subtilis) + 0.00858713 Isoheptadecanoylcardiolipin (B. subtilis) + 0.00858713 Anteisoheptadecanoylcardiolipin (B. subtilis) + Protein biosynthesis + DNA replication + RNA transcription => 45.354 H2O + 41.257 ADP + 41.2491 Phosphate + 0.184892 PPi + 0.00793966 Dimethylbenzimidazole + 0.00793966 Cobinamide + Biomass + 0.00793966 apo-ACP + 0.00722423 Peptidoglycan polymer (n-1 subunits) | cytosol | - | - | -
Peptidoglycan subunit synthesis | Undecaprenyl-diphospho-N-acetylmuramoyl--N-acetylglucosamine-L-ala-D-glu-meso-2-6-diaminopimeloyl-D-ala-D-ala + Peptidoglycan polymer (n-1 subunits) <=> Bactoprenyl diphosphate + Peptidoglycan polymer (n subunits) | cytosol | - | 1408443_._3_._peg_._1625 or 1408443_._3_._peg_._528 | -
Teichoic acid (unsubstituted) export | Prenol-45n teichoic acid + Peptidoglycan polymer (n-1 subunits) => H+ + Undecaprenylphosphate + glycerol teichoic acid (n=45), linked, unsubstituted | cytosol | 3.6.3.40 | - | -
Teichoic acid (glucose substituted) export | Prenol-45n teichoic acid-glucose substituted + Peptidoglycan polymer (n-1 subunits) => H+ + Undecaprenylphosphate + glycerol teichoic acid (n=45), linked, glucose substituted | cytosol | 3.6.3.40 | - | -
Teichoic acid (D-alanine substituted) export | Prenol-45n teichoic acid-alanine substituted + Peptidoglycan polymer (n-1 subunits) => H+ + Undecaprenylphosphate + glycerol teichoic acid (n=45), linked, D-ala substituted | cytosol | 3.6.3.40 | - | -
methionyl aminopeptidase | H2O + ala-L-Thr-L <=> L-Alanine + L-Threonine | cytosol | - | 1408443_._3_._peg_._1799 or 1408443_._3_._peg_._1766 | -
aminopeptidase | H2O + Ala-Gln <=> L-Alanine + L-Glutamine | cytosol | 3.4.13.18 | 1408443_._3_._peg_._1799 or 1408443_._3_._peg_._1766 | -
aminopeptidase | H2O + ala-L-asp-L <=> L-Alanine + L-Aspartate | cytosol | 3.4.13.18 | 1408443_._3_._peg_._1799 or 1408443_._3_._peg_._1766 | -
aminopeptidase | H2O + Ala-His <=> L-Alanine + L-Histidine | cytosol | 3.4.13.18 | 1408443_._3_._peg_._1799 or 1408443_._3_._peg_._1766 | -
methionyl aminopeptidase | H2O + H+ + met-L-ala-L <=> L-Alanine + L-Methionine | cytosol | - | 1408443_._3_._peg_._1799 or 1408443_._3_._peg_._1766 | -
aminopeptidase | H2O + Gly-Met <=> Glycine + L-Methionine | cytosol | 3.4.13.18 | 1408443_._3_._peg_._1799 or 1408443_._3_._peg_._1766 | -
Gly-Leu aminopeptidase | H2O + Gly-Leu <=> Glycine + L-Leucine | cytosol | 3.4.11.2 | 1408443_._3_._peg_._1799 or 1408443_._3_._peg_._1766 | -
Glycodeoxycholate amidohydrolase | H2O + Glycodeoxycholate <=> Glycine + Deoxycholate | cytosol | 3.5.1.24 | 1408443_._3_._peg_._1009 or 1408443_._3_._peg_._1840 | -
methionyl aminopeptidase | H2O + gly-asn-L <=> Glycine + L-Asparagine | cytosol | - | 1408443_._3_._peg_._1799 or 1408443_._3_._peg_._1766 | -
Taurodeoxycholate amidohydrolase | H2O + Taurodeoxycholate <=> Taurine + Deoxycholate | cytosol | 3.5.1.24 | 1408443_._3_._peg_._1009 or 1408443_._3_._peg_._1840 | -
L-Histidinol:NAD+ oxidoreductase | H2O + 2 NAD + L-Histidinol <=> 2 NADH + 3 H+ + L-Histidine | cytosol | 1.1.1.23 | 1408443_._3_._peg_._508 | -
thiazole phosphate synthesis | ATP + L-Tyrosine + L-Cysteine + 1-deoxy-D-xylulose5-phosphate => H2O + CO2 + PPi + AMP + L-Alanine + 2 H+ + 4-Methyl-5--2-phosphoethyl-thiazole + 4-Hydroxy-benzylalcohol | cytosol | - | 1408443_._3_._peg_._1706 | -
O-Succinyl-L-homoserine succinate-lyase (adding cysteine) | Succinate + H+ + Cystathionine <=> L-Cysteine + O-Succinyl-L-homoserine | cytosol | 2.5.1.48 | 1408443_._3_._peg_._1856 | -
O-Acylcarnitine acylhydrolase | H2O + O-Acylcarnitine <=> Carboxylic acid + H+ + Carnitine | cytosol | 3.1.1.28 | 1408443_._3_._peg_._1501 or 1408443_._3_._peg_._559 | -
Acyl-CoA hydrolase | H2O + Acyl-CoA <=> CoA + Carboxylic acid + 2 H+ | cytosol | 3.1.2.18, 3.1.2.19, 3.1.2.20 | 1408443_._3_._peg_._1589 | -
rxn07056 | H2O + Amide <=> NH3 + Carboxylic acid | cytosol | 3.5.1.1, 3.5.1.12, 3.5.1.19 | 1408443_._3_._peg_._1253 | -
palmitoyl-lipoteichoic acid synthesis (n=24), linked, glucose substituted | 24 UDP-glucose + Palmitoyllipoteichoic acid (n=24), linked, unsubstituted <=> 24 UDP + Palmitoyllipoteichoic acid (n=24), linked, glucose substituted | cytosol | 2.4.1.52 | 1408443_._3_._peg_._1390 or 1408443_._3_._peg_._1391 | -
[Acyl-carrier-protein] acetyltransferase | CoA + Myristoyl-ACP <=> Myristoyl-CoA + ACP | cytosol | - | 1408443_._3_._peg_._412 | -
stearyl-ACP:[acyl-carrier-protein] transferase | CoA + H+ + Octodecanoyl-ACP <=> strcoa + ACP | cytosol | 2.3.1.3 | 1408443_._3_._peg_._412 | -
13-methyl-tetra-decanoyl-ACP:[acyl-carrier-protein] transferase | CoA + 2 H+ + 13-methyl-tetra-decanoyl-ACP <=> fa3coa + ACP | cytosol | 2.3.1.0 | 1408443_._3_._peg_._412 | -
2-methylbutanoyl-CoA:[acyl-carrier-protein] transferase | 2-Methylbutyryl-CoA + ACP <=> CoA + H+ + 2-methylbutyryl-ACP | cytosol | 2.3.1.0 | 1408443_._3_._peg_._412 | -
4-methyl-3-oxo-hexanoyl-ACP:malonyl-[acyl-carrier-protein] C-acyltransferase (decarboxylating) | Malonyl-acyl-carrierprotein- + 2-methylbutyryl-ACP => CO2 + ACP + 4-methyl-3-oxo-hexanoyl-ACP | cytosol | 2.3.1.0 | 1408443_._3_._peg_._410 and 1408443_._3_._peg_._414 | -
2-methylpropionyl-CoA:[acyl-carrier-protein] transferase | Isobutyryl-CoA + ACP <=> CoA + H+ + isobutyryl-ACP | cytosol | 2.3.1.0 | 1408443_._3_._peg_._412 | -
2-methylpropionyl-ACP:malonyl-[acyl-carrier-protein] C-acyltransferase (decarboxylating) | Malonyl-acyl-carrierprotein- + isobutyryl-ACP => CO2 + ACP + 4-methyl-3-oxo-pentanoyl-ACP | cytosol | 2.3.1.0 | 1408443_._3_._peg_._410 and 1408443_._3_._peg_._414 | -
14-methyl-hexa-decanoyl-ACP:[acyl-carrier-protein] transferase | CoA + 2 H+ + 14-methyl-hexa-decanoyl-ACP <=> fa12coa + ACP | cytosol | 2.3.1.0 | 1408443_._3_._peg_._412 | -
anteisoheptadecanoyl-1-acylglycerol-3-phosphate O-acyltransferase | fa12coa + 1-anteisoheptadecanoyl-sn-glycerol 3-phosphate => CoA + H+ + 1,2-dianteisoheptadecanoyl-sn-glycerol 3-phosphate | cytosol | 2.3.1.51 | - | -
anteisoheptadecanoyl-Diacylglycerol kinase | ATP + 1,2-Dianteisoheptadecanoyl-sn-glycerol <=> ADP + 1,2-dianteisoheptadecanoyl-sn-glycerol 3-phosphate | cytosol | 2.7.1.107 | 1408443_._3_._peg_._1831 | -
anteisoheptadecanoyl-phosphatidate cytidylyltransferase | CTP + 1,2-dianteisoheptadecanoyl-sn-glycerol 3-phosphate <=> PPi + H+ + CDP-1,2-dianteisoheptadecanoylglycerol | cytosol | 2.7.7.41 | 1408443_._3_._peg_._1930 | -
anteisoheptadecanoyl-CDPdiacylglycerol:sn-glycerol-3-phosphate 3-phosphatidyltransferase | Glycerol-3-phosphate + CDP-1,2-dianteisoheptadecanoylglycerol <=> CMP + Dianteisoheptadecanoylphosphatidylglycerophosphate | cytosol | 2.7.8.5 | 1408443_._3_._peg_._845 | -
anteisoheptadecanoyl-Phosphatidylglycerophosphate phosphohydrolase | H2O + Dianteisoheptadecanoylphosphatidylglycerophosphate => Phosphate + H+ + Dianteisoheptadecanoylphosphatidylglycerol | cytosol | 3.1.3.27 | - | -
anteisoheptadecanoyl-cardiolipin synthase | 2 Dianteisoheptadecanoylphosphatidylglycerol => Glycerol + Anteisoheptadecanoylcardiolipin (B. subtilis) | cytosol | - | - | -
Glycerophosphodiester phosphodiesterase (Glycerophosphoglycerol) | H2O + Glycerophosphoglycerol <=> H+ + Glycerol-3-phosphate + Glycerol | cytosol | 3.1.4.46 | 1408443_._3_._peg_._319 or 1408443_._3_._peg_._642 | -
isopentadecanoyl-CDPdiacylglycerol:sn-glycerol-3-phosphate 3-phosphatidyltransferase | Glycerol-3-phosphate + CDP-1,2-diisopentadecanoylglycerol <=> CMP + Diisopentadecanoylphosphatidylglycerophosphate | cytosol | 2.7.8.5 | 1408443_._3_._peg_._845 | -
anteisopentadecanoyl-CDPdiacylglycerol:sn-glycerol-3-phosphate 3-phosphatidyltransferase | Glycerol-3-phosphate + CDP-1,2-dianteisopentadecanoylglycerol <=> CMP + Dianteisopentadecanoylphosphatidylglycerophosphate | cytosol | 2.7.8.5 | 1408443_._3_._peg_._845 | -
Phosphatidylglycerol synthase (n-C16:0) | Glycerol-3-phosphate + CDP-1,2-dihexadecanoylglycerol <=> CMP + Phosphatidylglycerophosphate dihexadecanoyl | cytosol | 2.7.8.5 | 1408443_._3_._peg_._845 | -
Phosphatidylglycerol synthase (n-C18:1) | Glycerol-3-phosphate + CDP-1,2-dioctadec-11-enoylglycerol <=> CMP + Phosphatidylglycerophosphate dioctadec-11-enoyl | cytosol | 2.7.8.5 | 1408443_._3_._peg_._845 | -
isohexadecanoyl-CDPdiacylglycerol:sn-glycerol-3-phosphate 3-phosphatidyltransferase | Glycerol-3-phosphate + CDP-1,2-diisohexadecanoylglycerol <=> CMP + Diisohexadecanoylphosphatidylglycerophosphate | cytosol | 2.7.8.5 | 1408443_._3_._peg_._845 | -
Phosphatidylglycerol synthase (n-C18:0) | Glycerol-3-phosphate + CDP-1,2-dioctadecanoylglycerol <=> CMP + Phosphatidylglycerophosphate dioctadecanoyl | cytosol | 2.7.8.5 | 1408443_._3_._peg_._845 | -
Phosphatidylglycerol synthase (n-C14:1) | Glycerol-3-phosphate + CDP-1,2-ditetradec-7-enoylglycerol <=> CMP + Phosphatidylglycerophosphate ditetradec-7-enoyl | cytosol | 2.7.8.5 | 1408443_._3_._peg_._845 | -
Phosphatidylglycerol synthase (n-C14:0) | Glycerol-3-phosphate + CDP-1,2-ditetradecanoylglycerol <=> CMP + Phosphatidylglycerophosphate ditetradecanoyl | cytosol | 2.7.8.5 | 1408443_._3_._peg_._845 | -
isoheptadecanoyl-CDPdiacylglycerol:sn-glycerol-3-phosphate 3-phosphatidyltransferase | Glycerol-3-phosphate + CDP-1,2-diisoheptadecanoylglycerol <=> CMP + Diisoheptadecanoylphosphatidylglycerophosphate | cytosol | 2.7.8.5 | 1408443_._3_._peg_._845 | -
isoheptadecanoyl-Phosphatidylglycerophosphate phosphohydrolase | H2O + Diisoheptadecanoylphosphatidylglycerophosphate => Phosphate + H+ + Diisoheptadecanoylphosphatidylglycerol | cytosol | 3.1.3.27 | - | -
isoheptadecanoyl-cardiolipin synthase | 2 Diisoheptadecanoylphosphatidylglycerol => Glycerol + Isoheptadecanoylcardiolipin (B. subtilis) | cytosol | - | - | -
isotetradecanoyl-CDPdiacylglycerol:sn-glycerol-3-phosphate 3-phosphatidyltransferase | Glycerol-3-phosphate + CDP-1,2-diisotetradecanoylglycerol <=> CMP + Diisotetradecanoylphosphatidylglycerophosphate | cytosol | 2.7.8.5 | 1408443_._3_._peg_._845 | -
Phosphatidylglycerol synthase (n-C12:0) | Glycerol-3-phosphate + CDP-1,2-didodecanoylglycerol <=> CMP + Phosphatidylglycerophosphate didodecanoyl | cytosol | 2.7.8.5 | 1408443_._3_._peg_._845 | -
Phosphatidylglycerol synthase (n-C16:1) | Glycerol-3-phosphate + CDP-1,2-dihexadec-9-enoylglycerol <=> CMP + Phosphatidylglycerophosphate dihexadec-9-enoyl | cytosol | 2.7.8.5 | 1408443_._3_._peg_._845 | -
isoheptadecanoyl-glycerol-3-phosphate O-acyltransferase | Glycerol-3-phosphate + fa11coa => CoA + 1-isoheptadecanoyl-sn-glycerol 3-phosphate | cytosol | 2.3.1.15 | - | -
isoheptadecanoyl-1-acylglycerol-3-phosphate O-acyltransferase | fa11coa + 1-isoheptadecanoyl-sn-glycerol 3-phosphate => CoA + H+ + 1,2-diisoheptadecanoyl-sn-glycerol 3-phosphate | cytosol | 2.3.1.51 | - | -
isoheptadecanoyl-Diacylglycerol kinase | ATP + 1,2-Diisoheptadecanoyl-sn-glycerol <=> ADP + 1,2-diisoheptadecanoyl-sn-glycerol 3-phosphate | cytosol | 2.7.1.107 | 1408443_._3_._peg_._1831 | -
isoheptadecanoyl-phosphatidate cytidylyltransferase | CTP + 1,2-diisoheptadecanoyl-sn-glycerol 3-phosphate <=> PPi + H+ + CDP-1,2-diisoheptadecanoylglycerol | cytosol | 2.7.7.41 | 1408443_._3_._peg_._1930 | -
isoheptadecanoyl-CDPdiacylglycerol-serine O-phosphatidyltransferase | L-Serine + CDP-1,2-diisoheptadecanoylglycerol => CMP + 2 H+ + Diisoheptadecanoylphosphatidylserine | cytosol | 2.7.8.8 | - | -
isoheptadecanoyl-phosphatidylserine decarboxylase | 2 H+ + Diisoheptadecanoylphosphatidylserine => CO2 + Diisoheptadecanoylphosphatidylethanolamine | cytosol | 4.1.1.65 | - | -
Lysophospholipase L1 (2-acylglycerophosphotidate, n-C18:0) (periplasm) | H+ + Glycerol-3-phosphate + ocdca => H2O + 1-octadecanoyl-sn-glycerol 3-phosphate | cytosol | 3.1.1.5 | - | -
Phospholipase A2 (phosphatidate, n-C18:0) (periplasm) | 2 H+ + ocdca + 1-octadecanoyl-sn-glycerol 3-phosphate => H2O + 1,2-dioctadecanoyl-sn-glycerol 3-phosphate | cytosol | 3.1.1.4 | - | -
CDP-diacylglycerol synthetase (n-C18:0) | CTP + 1,2-dioctadecanoyl-sn-glycerol 3-phosphate <=> PPi + H+ + CDP-1,2-dioctadecanoylglycerol | cytosol | 2.7.7.41 | 1408443_._3_._peg_._1930 | -
diacylglycerol kinase (n-C18:0) | ATP + 1,2-Diacyl-sn-glycerol dioctadecanoyl <=> ADP + 1,2-dioctadecanoyl-sn-glycerol 3-phosphate | cytosol | 2.7.1.107 | 1408443_._3_._peg_._1831 | -
anteisoheptadecanoyl-glycerol-3-phosphate O-acyltransferase | Glycerol-3-phosphate + fa12coa => CoA + 1-anteisoheptadecanoyl-sn-glycerol 3-phosphate | cytosol | 2.3.1.15 | - | -
anteisoheptadecanoyl-CDPdiacylglycerol-serine O-phosphatidyltransferase | L-Serine + CDP-1,2-dianteisoheptadecanoylglycerol => CMP + 2 H+ + Dianteisoheptadecanoylphosphatidylserine | cytosol | 2.7.8.8 | - | -
anteisoheptadecanoyl-phosphatidylserine decarboxylase | 2 H+ + Dianteisoheptadecanoylphosphatidylserine => CO2 + Dianteisoheptadecanoylphosphatidylethanolamine | cytosol | 4.1.1.65 | - | -
12-methyl-tetra-decanoyl-ACP:[acyl-carrier-protein] transferase | CoA + 2 H+ + 12-methyl-tetra-decanoyl-ACP <=> fa4coa + ACP | cytosol | 2.3.1.0 | 1408443_._3_._peg_._412 | -
12-methyl-tridecanoyl-ACP:[acyl-carrier-protein] transferase | CoA + 2 H+ + 12-methyl-tridecanoyl-ACP <=> fa1coa + ACP | cytosol | 2.3.1.0 | 1408443_._3_._peg_._412 | -
15-methyl-hexa-decanoyl-ACP:[acyl-carrier-protein] transferase | CoA + 2 H+ + 15-methyl-hexa-decanoyl-ACP <=> fa11coa + ACP | cytosol | 2.3.1.0 | 1408443_._3_._peg_._412 | -
14-methyl-pentadecanoyl-ACP:[acyl-carrier-protein] transferase | CoA + 2 H+ + 14-methyl-pentadecanoyl-ACP <=> fa6coa + ACP | cytosol | 2.3.1.0 | 1408443_._3_._peg_._412 | -
3-methylbutanoyl-CoA:[acyl-carrier-protein] transferase | Isovaleryl-CoA + ACP <=> CoA + H+ + isovaleryl-ACP | cytosol | 2.3.1.0 | 1408443_._3_._peg_._412 | -
3-methylbutanoyl-ACP:malonyl-[acyl-carrier-protein] C-acyltransferase (decarboxylating) | Malonyl-acyl-carrierprotein- + isovaleryl-ACP => CO2 + ACP + 5-methyl-3-oxo-hexanoyl-ACP | cytosol | 2.3.1.0 | 1408443_._3_._peg_._410 and 1408443_._3_._peg_._414 | -
5-methyl-3-oxo-hexanoyl-ACP:NADP+ oxidoreductase | NADPH + H+ + 5-methyl-3-oxo-hexanoyl-ACP => NADP + 5-methyl-3-hydroxy-hexanoyl-ACP | cytosol | 1.1.1.0 | - | -
5-methyl-3-hydroxy-hexanoyl-ACP hydro-lyase | 5-methyl-3-hydroxy-hexanoyl-ACP => H2O + 5-methyl-trans-hex-2-enoyl-ACP | cytosol | 4.2.1.0 | - | -
5-methyl-trans-hex-2-enoyl-ACP:NAD+ oxidoreductase (A-specific) | NADH + H+ + 5-methyl-trans-hex-2-enoyl-ACP => NAD + 5-methyl-hexanoyl-ACP | cytosol | 1.3.1.0 | 1408443_._3_._peg_._404 | -
5-methyl-hexanoyl-ACP:malonyl-[acyl-carrier-protein] C-acyltransferase (decarboxylating) | Malonyl-acyl-carrierprotein- + 5-methyl-hexanoyl-ACP => CO2 + ACP + 7-methyl-3-oxo-octanoyl-ACP | cytosol | 2.3.1.0 | 1408443_._3_._peg_._410 and 1408443_._3_._peg_._414 | -
7-methyl-3-oxo-octanoyl-ACP:NADP+ oxidoreductase | NADPH + H+ + 7-methyl-3-oxo-octanoyl-ACP => NADP + 7-methyl-3-hydroxy-octanoyl-ACP | cytosol | 1.1.1.0 | - | -
7-methyl-3-hydroxy-octanoyl-ACP hydro-lyase | 7-methyl-3-hydroxy-octanoyl-ACP => H2O + 7-methyl-trans-oct-2-enoyl-ACP | cytosol | 4.2.1.0 | - | -
7-methyl-trans-oct-2-enoyl-ACP:NAD+ oxidoreductase (A-specific) | NADH + H+ + 7-methyl-trans-oct-2-enoyl-ACP => NAD + 7-methyl-octanoyl-ACP | cytosol | 1.3.1.0 | 1408443_._3_._peg_._404 | -
7-methyl-octanoyl-ACP:malonyl-[acyl-carrier-protein] C-acyltransferase (decarboxylating) | Malonyl-acyl-carrierprotein- + 7-methyl-octanoyl-ACP => CO2 + ACP + 9-methyl-3-oxo-decanoyl-ACP | cytosol | 2.3.1.0 | 1408443_._3_._peg_._410 and 1408443_._3_._peg_._414 | -
9-methyl-3-oxo-decanoyl-ACP:NADP+ oxidoreductase | NADPH + H+ + 9-methyl-3-oxo-decanoyl-ACP => NADP + 9-methyl-3-hydroxy-decanoyl-ACP | cytosol | 1.1.1.0 | - | -
9-methyl-3-hydroxy-decanoyl-ACP hydro-lyase | 9-methyl-3-hydroxy-decanoyl-ACP => H2O + 9-methyl-trans-dec-2-enoyl-ACP | cytosol | 4.2.1.0 | - | -
9-methyl-trans-dec-2-enoyl-ACP:NAD+ oxidoreductase (A-specific) | NADH + H+ + 9-methyl-trans-dec-2-enoyl-ACP => NAD + 9-methyl-decanoyl-ACP | cytosol | 1.3.1.0 | 1408443_._3_._peg_._404 | -
9-methyl-decanoyl-ACP:malonyl-[acyl-carrier-protein] C-acyltransferase (decarboxylating) | Malonyl-acyl-carrierprotein- + 9-methyl-decanoyl-ACP => CO2 + ACP + 11-methyl-3-oxo-dodecanoyl-ACP | cytosol | 2.3.1.0 | 1408443_._3_._peg_._410 and 1408443_._3_._peg_._414 | -
11-methyl-3-oxo-dodecanoyl-ACP:NADP+ oxidoreductase | NADPH + H+ + 11-methyl-3-oxo-dodecanoyl-ACP => NADP + 11-methyl-3-hydroxy-dodecanoyl-ACP | cytosol | 1.1.1.0 | - | -
11-methyl-3-hydroxy-dodecanoyl-ACP hydro-lyase | 11-methyl-3-hydroxy-dodecanoyl-ACP => H2O + 11-methyl-trans-dodec-2-enoyl-ACP | cytosol | 4.2.1.0 | - | -
11-methyl-trans-dodec-2-enoyl-ACP:NAD+ oxidoreductase (A-specific) | NADH + H+ + 11-methyl-trans-dodec-2-enoyl-ACP => NAD + 11-methyl-dodecanoyl-ACP | cytosol | 1.3.1.0 | 1408443_._3_._peg_._404 | -
11-methyl-dodecanoyl-ACP:malonyl-[acyl-carrier-protein] C-acyltransferase (decarboxylating) | Malonyl-acyl-carrierprotein- + 11-methyl-dodecanoyl-ACP => CO2 + ACP + 13-methyl-3-oxo-tetra-decanoyl-ACP | cytosol | 2.3.1.0 | 1408443_._3_._peg_._410 and 1408443_._3_._peg_._414 | -
13-methyl-3-oxo-tetra-decanoyl-ACP:NADP+ oxidoreductase | NADPH + H+ + 13-methyl-3-oxo-tetra-decanoyl-ACP => NADP + 13-methyl-3-hydroxy-tetra-decanoyl-ACP | cytosol | 1.1.1.0 | - | -
13-methyl-3-hydroxy-tetra-decanoyl-ACP hydro-lyase | 13-methyl-3-hydroxy-tetra-decanoyl-ACP => H2O + 13-methyl-trans-tetra-dec-2-enoyl-ACP | cytosol | 4.2.1.0 | - | -
13-methyl-trans-tetra-dec-2-enoyl-ACP:NAD+ oxidoreductase (A-specific) | NADH + H+ + 13-methyl-trans-tetra-dec-2-enoyl-ACP => NAD + 13-methyl-tetra-decanoyl-ACP | cytosol | 1.3.1.0 | 1408443_._3_._peg_._404 | -
13-methyl-tetra-decanoyl-ACP:malonyl-[acyl-carrier-protein] C-acyltransferase (decarboxylating) | Malonyl-acyl-carrierprotein- + 13-methyl-tetra-decanoyl-ACP => CO2 + ACP + 15-methyl-3-oxo-hexa-decanoyl-ACP | cytosol | 2.3.1.0 | 1408443_._3_._peg_._410 and 1408443_._3_._peg_._414 | -
15-methyl-3-oxo-hexa-decanoyl-ACP:NADP+ oxidoreductase | NADPH + H+ + 15-methyl-3-oxo-hexa-decanoyl-ACP => NADP + 15-methyl-3-hydroxy-hexa-decanoyl-ACP | cytosol | 1.1.1.0 | - | -
15-methyl-3-hydroxy-hexa-decanoyl-ACP hydro-lyase | 15-methyl-3-hydroxy-hexa-decanoyl-ACP => H2O + 15-methyl-trans-hexa-dec-2-enoyl-ACP | cytosol | 4.2.1.0 | - | -
15-methyl-trans-hexa-dec-2-enoyl-ACP:NAD+ oxidoreductase (A-specific) | NADH + H+ + 15-methyl-trans-hexa-dec-2-enoyl-ACP => NAD + 15-methyl-hexa-decanoyl-ACP | cytosol | 1.3.1.0 | 1408443_._3_._peg_._404 | -
4-methyl-3-oxo-hexanoyl-ACP:NADP+ oxidoreductase | NADPH + H+ + 4-methyl-3-oxo-hexanoyl-ACP => NADP + 4-methyl-3-hydroxy-hexanoyl-ACP | cytosol | 1.1.1.0 | - | -
4-methyl-3-hydroxy-hexanoyl-ACP hydro-lyase | 4-methyl-3-hydroxy-hexanoyl-ACP => H2O + 4-methyl-trans-hex-2-enoyl-ACP | cytosol | 4.2.1.0 | - | -
4-methyl-trans-hex-2-enoyl-ACP:NAD+ oxidoreductase (A-specific) | NADH + H+ + 4-methyl-trans-hex-2-enoyl-ACP => NAD + 4-methyl-hexanoyl-ACP | cytosol | 1.3.1.0 | 1408443_._3_._peg_._404 | -
4-methyl-hexanoyl-ACP:malonyl-[acyl-carrier-protein] C-acyltransferase (decarboxylating) | Malonyl-acyl-carrierprotein- + 4-methyl-hexanoyl-ACP => CO2 + ACP + 6-methyl-3-oxo-octanoyl-ACP | cytosol | 2.3.1.0 | 1408443_._3_._peg_._410 and 1408443_._3_._peg_._414 | -
6-methyl-3-oxo-octanoyl-ACP:NADP+ oxidoreductase | NADPH + H+ + 6-methyl-3-oxo-octanoyl-ACP => NADP + 6-methyl-3-hydroxy-octanoyl-ACP | cytosol | 1.1.1.0 | - | -
6-methyl-3-hydroxy-octanoyl-ACP hydro-lyase | 6-methyl-3-hydroxy-octanoyl-ACP => H2O + 6-methyl-trans-oct-2-enoyl-ACP | cytosol | 4.2.1.0 | - | -
6-methyl-trans-oct-2-enoyl-ACP:NAD+ oxidoreductase (A-specific) | NADH + H+ + 6-methyl-trans-oct-2-enoyl-ACP => NAD + 6-methyl-octanoyl-ACP | cytosol | 1.3.1.0 | 1408443_._3_._peg_._404 | -
6-methyl-octanoyl-ACP:malonyl-[acyl-carrier-protein] C-acyltransferase (decarboxylating) | Malonyl-acyl-carrierprotein- + 6-methyl-octanoyl-ACP => CO2 + ACP + 8-methyl-3-oxo-decanoyl-ACP | cytosol | 2.3.1.0 | 1408443_._3_._peg_._410 and 1408443_._3_._peg_._414 | -
8-methyl-3-oxo-decanoyl-ACP:NADP+ oxidoreductase | NADPH + H+ + 8-methyl-3-oxo-decanoyl-ACP => NADP + 8-methyl-3-hydroxy-decanoyl-ACP | cytosol | 1.1.1.0 | - | -
8-methyl-3-hydroxy-decanoyl-ACP hydro-lyase | 8-methyl-3-hydroxy-decanoyl-ACP => H2O + 8-methyl-trans-dec-2-enoyl-ACP | cytosol | 4.2.1.0 | - | -
8-methyl-trans-dec-2-enoyl-ACP:NAD+ oxidoreductase (A-specific) | NADH + H+ + 8-methyl-trans-dec-2-enoyl-ACP => NAD + 8-methyl-decanoyl-ACP | cytosol | 1.3.1.0 | 1408443_._3_._peg_._404 | -
8-methyl-decanoyl-ACP:malonyl-[acyl-carrier-protein] C-acyltransferase (decarboxylating) | Malonyl-acyl-carrierprotein- + 8-methyl-decanoyl-ACP => CO2 + ACP + 10-methyl-3-oxo-dodecanoyl-ACP | cytosol | 2.3.1.0 | 1408443_._3_._peg_._410 and 1408443_._3_._peg_._414 | -
10-methyl-3-oxo-dodecanoyl-ACP:NADP+ oxidoreductase | NADPH + H+ + 10-methyl-3-oxo-dodecanoyl-ACP => NADP + 10-methyl-3-hydroxy-dodecanoyl-ACP | cytosol | 1.1.1.0 | - | -
10-methyl-3-hydroxy-dodecanoyl-ACP hydro-lyase | 10-methyl-3-hydroxy-dodecanoyl-ACP => H2O + 10-methyl-trans-dodec-2-enoyl-ACP | cytosol | 4.2.1.0 | - | -
10-methyl-trans-dodec-2-enoyl-ACP:NAD+ oxidoreductase (A-specific) | NADH + H+ + 10-methyl-trans-dodec-2-enoyl-ACP => NAD + 10-methyl-dodecanoyl-ACP | cytosol | 1.3.1.0 | 1408443_._3_._peg_._404 | -
10-methyl-dodecanoyl-ACP:malonyl-[acyl-carrier-protein] C-acyltransferase (decarboxylating) | Malonyl-acyl-carrierprotein- + 10-methyl-dodecanoyl-ACP => CO2 + ACP + 12-methyl-3-oxo-tetra-decanoyl-ACP | cytosol | 2.3.1.0 | 1408443_._3_._peg_._410 and 1408443_._3_._peg_._414 | -
12-methyl-3-oxo-tetra-decanoyl-ACP:NADP+ oxidoreductase | NADPH + H+ + 12-methyl-3-oxo-tetra-decanoyl-ACP => NADP + 12-methyl-3-hydroxy-tetra-decanoyl-ACP | cytosol | 1.1.1.0 | - | -
12-methyl-3-hydroxy-tetra-decanoyl-ACP hydro-lyase | 12-methyl-3-hydroxy-tetra-decanoyl-ACP => H2O + 12-methyl-trans-tetra-dec-2-enoyl-ACP | cytosol | 4.2.1.0 | - | -
12-methyl-trans-tetra-dec-2-enoyl-ACP:NAD+ oxidoreductase (A-specific) | NADH + H+ + 12-methyl-trans-tetra-dec-2-enoyl-ACP => NAD + 12-methyl-tetra-decanoyl-ACP | cytosol | 1.3.1.0 | 1408443_._3_._peg_._404 | -
12-methyl-tetra-decanoyl-ACP:malonyl-[acyl-carrier-protein] C-acyltransferase (decarboxylating) | Malonyl-acyl-carrierprotein- + 12-methyl-tetra-decanoyl-ACP => CO2 + ACP + 14-methyl-3-oxo-hexa-decanoyl-ACP | cytosol | 2.3.1.0 | 1408443_._3_._peg_._410 and 1408443_._3_._peg_._414 | -
14-methyl-3-oxo-hexa-decanoyl-ACP:NADP+ oxidoreductase | NADPH + H+ + 14-methyl-3-oxo-hexa-decanoyl-ACP => NADP + 14-methyl-3-hydroxy-hexa-decanoyl-ACP | cytosol | 1.1.1.0 | - | -
14-methyl-3-hydroxy-hexa-decanoyl-ACP hydro-lyase | 14-methyl-3-hydroxy-hexa-decanoyl-ACP => H2O + 14-methyl-trans-hexa-dec-2-enoyl-ACP | cytosol | 4.2.1.0 | - | -
14-methyl-trans-hexa-dec-2-enoyl-ACP:NAD+ oxidoreductase (A-specific) | NADH + H+ + 14-methyl-trans-hexa-dec-2-enoyl-ACP => NAD + 14-methyl-hexa-decanoyl-ACP | cytosol | 1.3.1.0 | 1408443_._3_._peg_._404 | -
DNA replication | => DNA replication | cytosol | - | (1408443_._3_._peg_._6 or 1408443_._3_._peg_._910) and 1408443_._3_._peg_._1006 and 1408443_._3_._peg_._1303 and 1408443_._3_._peg_._1304 and 1408443_._3_._peg_._1308 and 1408443_._3_._peg_._1325 and 1408443_._3_._peg_._1334 and 1408443_._3_._peg_._1335 and 1408443_._3_._peg_._1340 and 1408443_._3_._peg_._1452 and 1408443_._3_._peg_._1645 and 1408443_._3_._peg_._1737 and 1408443_._3_._peg_._1752 and 1408443_._3_._peg_._436 and 1408443_._3_._peg_._442 and 1408443_._3_._peg_._944 and 1408443_._3_._peg_._945 and 1408443_._3_._peg_._948 and 1408443_._3_._peg_._949 | -
ATP:guanidinoethyyl-methyl-phosphate phosphotransferase | ATP + Guanidinoethyl methyl phosphate <=> ADP + H+ + N'-Phosphoguanidinoethyl methyl phosphate | cytosol | 2.7.3.7 | 1408443_._3_._peg_._430 | -
O-Succinylbenzoyl-CoA 1,4-dihydroxy-2-naphthoate-lyase | Succinylbenzoyl-CoA => CoA + 1-4-Dihydroxy-2-naphthoate | cytosol | 4.1.3.36 | 1408443_._3_._peg_._1123 | -
ATP:D-ribose-5-phosphate 1-phosphotransferase | ATP + H+ + ribose-5-phosphate <=> ADP + Ribose 1,5-bisphosphate | cytosol | 2.7.1.18 | 1408443_._3_._peg_._207 | -
isopentadecanoyl-lipoteichoic acid synthesis (n=24), linked, glucose substituted | 24 UDP-glucose + Isopentadecanoyllipoteichoic acid (n=24), linked, unsubstituted <=> 24 UDP + Isopentadecanoyllipoteichoic acid (n=24), linked, glucose substituted | cytosol | 2.4.1.52 | 1408443_._3_._peg_._1390 or 1408443_._3_._peg_._1391 | -
rxn03463 | CMP-N-acetylneuraminate + GT1a <=> CMP + H+ + GQ1 | cytosol | 2.4.99.8 | 1408443_._3_._peg_._1760 | -
Lactose galactohydrolase | H2O + LACT <=> D-Glucose + Galactose | cytosol | 3.2.1.108, 3.2.1.23 | 1408443_._3_._peg_._477 or 1408443_._3_._peg_._476 | -
Maltodextrin glucosidase (maltopentaose) | H2O + Maltopentaose <=> D-Glucose + Maltotetraose | cytosol | - | 1408443_._3_._peg_._1385 | -
Maltodextrin glucosidase (maltohexaose) | H2O + Maltohexaose <=> D-Glucose + Maltopentaose | cytosol | - | 1408443_._3_._peg_._1385 | -
Maltodextrin glucosidase (maltotetraose) | H2O + Maltotetraose <=> D-Glucose + Amylotriose | cytosol | - | 1408443_._3_._peg_._1385 | -
D-glucose aldose-ketose-isomerase | D-Glucose <=> D-Fructose | cytosol | 5.3.1.5 | 1408443_._3_._peg_._105 | -
ATP:D-fructose 6-phosphotransferase | ATP + D-Fructose <=> ADP + H+ + D-fructose-6-phosphate | cytosol | 2.7.1.1, 2.7.1.4 | 1408443_._3_._peg_._878 | -
ITP:D-fructose-6-phosphate 1-phosphotransferase | ITP + D-fructose-6-phosphate <=> H+ + IDP + D-fructose-1,6-bisphosphate | cytosol | 2.7.1.11 | 1408443_._3_._peg_._1067 or 1408443_._3_._peg_._1612 | -
UTP:D-fructose-6-phosphate 1-phosphotransferase | UTP + D-fructose-6-phosphate <=> UDP + H+ + D-fructose-1,6-bisphosphate | cytosol | 2.7.1.11 | 1408443_._3_._peg_._1067 or 1408443_._3_._peg_._1612 | -
ADP:D-fructose-6-phosphate 1-phosphotransferase | ADP + D-fructose-6-phosphate <=> AMP + 2 H+ + D-fructose-1,6-bisphosphate | cytosol | 2.7.1.146 | 1408443_._3_._peg_._154 or 1408443_._3_._peg_._333 or 1408443_._3_._peg_._337 | -